MJR8396C (wtscott31/megasphaera-mjr8396c-gem): UDP-N-acetylmuramoyl-pentapeptide biosynthesis II (lysine-containing)
Organism: an organism or community that the file does not name
12 reactions and 8 genes.

1. glutamate racemase, EC 5.1.1.3
   L-Glutamate ⇌ D-Glutamate  (cytosol)
   Genes: KQ958210_1_53

2. UDP-N-acetylmuramoyl-L-alanine:D-glutamate ligase(ADP-forming), EC 6.3.2.9
   ATP + D-Glutamate + UDP-N-acetylmuramoyl-L-alanine → Phosphate + H+ + ADP + UDP-N-acetylmuramoyl-L-alanyl-D-glutamate  (cytosol)
   Genes: KQ958207_1_55

3. UDP-N-acetylmuramoyl-L-alanyl-D-glutamate:L-lysine gamma-ligase (ADP-forming), EC 6.3.2.7
   ATP + L-Lysine + UDP-N-acetylmuramoyl-L-alanyl-D-glutamate → Phosphate + H+ + ADP + UDP-N-acetylmuramoyl-L-alanyl-D-glutamyl-L-lysine  (cytosol)
   Genes: KQ958207_1_52

4. UDP-N-acetylmuramoyl-L-alanyl-D-glutamyl-L-lysine:alanyl-D-alanine ligase (ADP-forming), EC 6.3.2.10
   ATP + Ala-Ala + UDP-N-acetylmuramoyl-L-alanyl-D-glutamyl-L-lysine → Phosphate + H+ + ADP + UDP-N-acetylmuramoyl-L-alanyl-D-glutamyl-L-lysyl-D-alanyl-D-alanine  (cytosol)
   Genes: KQ958207_1_53

5. UDP-N-acetylmuramoyl-L-alanyl-D-glutamate:L-lysine ligase, EC 6.3.2.7
   ATP + L-Lysine + UDP-N-acetylmuramoyl-L-alanyl-D-glutamate → Phosphate + H+ + ADP + UDP-N-acetylmuramoyl-L-alanyl-gamma-D-glutamyl-L-lysine  (cytosol)
   Genes: KQ958207_1_52

6. UDP-N-acetylmuramoyl-L-alanyl-D-glutamyl-L-lysine:alanyl-D-alanine, EC 6.3.2.10
   ATP + Ala-Ala + UDP-N-acetylmuramoyl-L-alanyl-gamma-D-glutamyl-L-lysine → Phosphate + H+ + ADP + UDPMurAc(oyl-L-Ala-D-gamma-Glu-L-Lys-D-Ala-D-Ala)  (cytosol)
   Genes: KQ958207_1_53

7. Phosphoenolpyruvate:UDP-N-acetyl-D-glucosamine 1-carboxyvinyl-transferase, EC 2.5.1.7
   Phosphoenolpyruvate + UDP-N-acetylglucosamine → Phosphate + UDP-N-acetylglucosamine enolpyruvate  (cytosol)
   Genes: KQ958162_1_17

8. UDP-N-acetylmuramate:NADP+ oxidoreductase, EC 1.3.1.98
   H+ + NADH + UDP-N-acetylglucosamine enolpyruvate → NAD + UDP-MurNAc  (cytosol)
   Genes: KQ958206_1_66

9. UDP-N-acetylmuramate:L-alanine ligase (ADP-forming), EC 6.3.2.8
   ATP + L-Alanine + UDP-MurNAc → Phosphate + H+ + ADP + UDP-N-acetylmuramoyl-L-alanine  (cytosol)
   Genes: KQ958207_1_57

10. UDP-N-acetylmuramate:NADP+ oxidoreductase, EC 1.3.1.98
   H+ + NADPH + UDP-N-acetylglucosamine enolpyruvate → NADP + UDP-MurNAc  (cytosol)
   Genes: KQ958206_1_66

11. D-AlanineD-Alanine ligase (ADP-forming), EC 6.3.2.4
   ATP + 2 D-Alanine → Phosphate + H+ + ADP + Ala-Ala  (cytosol)
   Genes: KQ958207_1_58

12. UDP-N-acetylmuramoyl-L-alanyl-D-glutamyl-meso-2,6-diaminoheptanedioate:D-alanyl-D-alanine ligase(ADP-forming), EC 6.3.2.10
   ATP + Ala-Ala + UDP-N-acetylmuramoyl-L-alanyl-D-gamma-glutamyl-meso-2-6-diaminopimelate → Phosphate + H+ + ADP + UDP-N-acetylmuramoyl-L-alanyl-D-glutamyl-6-carboxy-L-lysyl-D-alanyl- D-alanine  (cytosol)
   Genes: KQ958207_1_53